Pathway: Nucleotide excision repair - Aurantimicrobium sp. INA4
KEGG pathway aut03420
Organism: Aurantimicrobium sp. INA4 (Prokaryotes > Bacteria > Actinomycetota > Aurantimicrobium)
Projected from a reference pathway through KEGG orthologs, so not all of it need apply to this organism.
Only part of this genome's gene assignments is listed here.
Class: Genetic Information Processing > Replication and repair

Nucleotide excision repair (NER) is a mechanism to recognize and repair bulky DNA damage caused by compounds, environmental carcinogens, and exposure to UV-light. In humans hereditary defects in the NER pathway are linked to at least three diseases: xeroderma pigmentosum (XP), Cockayne syndrome (CS), and trichothiodystrophy (TTD). The repair of damaged DNA involves at least 30 polypeptides within two different sub-pathways of NER known as transcription-coupled repair (TCR-NER) and global genome repair (GGR-NER). TCR refers to the expedited repair of lesions located in the actively transcribed strand of genes by RNA polymerase II (RNAP II). In GGR-NER the first step of damage recognition involves XPC-hHR23B complex together with XPE complex (in prokaryotes, uvrAB complex). The following steps of GGR-NER and TCR-NER are similar.

Genes:
* ligA1 (AINA4_05610): DNA ligase (NAD+) [K01972; EC 6.5.1.2]
* polA (AINA4_07850): DNA polymerase I [K02335; EC 2.7.7.7]
* AINA4_10560: ATP-dependent DNA helicase [K03657; EC 5.6.2.4]
* uvrA (AINA4_07810): excinuclease ABC subunit A [K03701]
* uvrB (AINA4_07820): excinuclease ABC subunit B [K03702]
* uvrC (AINA4_07800): excinuclease ABC subunit C [K03703]
* mfd (AINA4_03520): transcription-repair coupling factor (superfamily II helicase) [K03723; EC 5.6.2.4]
